Lactobacillus aviarius strain UMNLAv13 (Tjmoutinho/Lactobacillus), a genome-scale metabolic model of Ligilactobacillus aviarius: subsystems with one or two reactions
The model file names no subsystems; reactions are grouped by the subsystem or pathway that their identifiers have in BiGG, VMH, KEGG or MetaCyc, so a group may be only a fragment of its pathway.

Methane metabolism
- ATP + D-fructose-6-phosphate <=> ADP + H+ + D-fructose-1,6-bisphosphate in the cytosol. ATP:D-fructose-6-phosphate 1-phosphotransferase (EC 2.7.1.11), encoded by 1606__SBML_DOT=SBML_DOT__peg_._990 or (1606__SBML_DOT=SBML_DOT__peg_._303 or 1606__SBML_DOT=SBML_DOT__peg_._853).
- D-fructose-1,6-bisphosphate <=> Glycerone-phosphate + Glyceraldehyde3-phosphate in the cytosol. D-fructose-1,6-bisphosphate D-glyceraldehyde-3-phosphate-lyase (glycerone-phosphate-forming) (EC 4.1.2.13), encoded by 1606__SBML_DOT=SBML_DOT__peg_._1304.

(aminomethyl)phosphonate degradation
- H2O + PPi => 2 Phosphate + H+ in the cytosol. diphosphate phosphohydrolase (EC 3.6.1.1), encoded by 1606__SBML_DOT=SBML_DOT__peg_._463.

Vitamin B6 metabolism
- H2O + NAD + D-Erythrose4-phosphate => NADH + 2 H+ + 4-Phosphoerythronate in the cytosol. D-erythrose 4-phosphate:NAD+ oxidoreductase (EC 1.2.1.72), encoded by 1606__SBML_DOT=SBML_DOT__peg_._106 or 1606__SBML_DOT=SBML_DOT__peg_._1237 or 1606__SBML_DOT=SBML_DOT__peg_._263 or 1606__SBML_DOT=SBML_DOT__peg_._297 or 1606__SBML_DOT=SBML_DOT__peg_._488.
- L-Glutamine + Glyceraldehyde3-phosphate + D-Ribulose5-phosphate => 3 H2O + Phosphate + Pyridoxal phosphate + L-Glutamate + H+ in the cytosol. Pyridoxal 5-phosphate synthase, no gene assigned.

beta-Alanine metabolism
- H2O + N-Acetyl-beta-alanine <=> Acetate + beta-Alanine in the cytosol. N-Acetyl-beta-alanine amidohydrolase (EC 3.5.1.21), encoded by 1606__SBML_DOT=SBML_DOT__peg_._291.
- L-Aspartate + H+ => CO2 + beta-Alanine in the cytosol. L-aspartate 1-carboxy-lyase (beta-alanine-forming) (EC 4.1.1.11, 4.1.1.15), encoded by 1606__SBML_DOT=SBML_DOT__peg_._30.

Phosphonate and phosphinate metabolism
- CTP + Ciliatine <=> PPi + H+ + CMPciliatine in the cytosol. CTP:ethanolamine-phosphate cytidylyltransferase (EC 2.7.7.14), encoded by 1606__SBML_DOT=SBML_DOT__peg_._884.

Taurine and hypotaurine metabolism
- ATP + Acetate <=> ADP + Acetylphosphate in the cytosol. ATP:acetate phosphotransferase (EC 2.7.2.1, 2.7.2.15), encoded by 1606__SBML_DOT=SBML_DOT__peg_._1123 or 1606__SBML_DOT=SBML_DOT__peg_._1495 or 1606__SBML_DOT=SBML_DOT__peg_._827.
- Phosphate + Acetyl-CoA <=> CoA + Acetylphosphate in the cytosol. acetyl-CoA:phosphate acetyltransferase (EC 2.3.1.8), encoded by 1606__SBML_DOT=SBML_DOT__peg_._499.

Inositol phosphate metabolism
- H2O + Inositol 1-phosphate => Phosphate + L-Inositol in the cytosol. 1D-myo-Inositol 1-phosphate phosphohydrolase (EC 3.1.3.25), encoded by 1606__SBML_DOT=SBML_DOT__peg_._670.
- H2O + Inositol 4-phosphate => Phosphate + L-Inositol in the cytosol. 1D-myo-Inositol 4-phosphate phosphohydrolase (EC 3.1.3.25), encoded by 1606__SBML_DOT=SBML_DOT__peg_._670.

pyruvate fermentation to opines
- H2O + NAD + beta-Alanopine <=> NADH + Pyruvate + H+ + beta-Alanine in the cytosol. N-(D-1-carboxyethyl)-beta-alanine:NAD+ oxidoreductase (beta-alanine-forming) (EC 1.5.1.26), encoded by 1606__SBML_DOT=SBML_DOT__peg_._1507.

L-proline biosynthesis II (from arginine)
- H2O + 2 H+ + Citrulline <=> CO2 + NH3 + Ornithine in the cytosol. L-Citrulline N5-carbamoyldihydrolase (EC 3.5.1.20), encoded by 1606__SBML_DOT=SBML_DOT__peg_._1382.

poly(ribitol phosphate) wall teichoic acid biosynthesis I (B. subtilis)
- UDP-N-acetyl-D-mannosamine + Undecaprenyl diphospho N-acetyl-glucosamine <=> UDP + N-Acetyl-beta-D-mannosaminyl-1,4-N-acetyl-D- glucosaminyldiphosphoundecaprenol in the cytosol. UDP-N-acetyl-D-mannosamine:N-acetyl-beta-D-glucosaminyldiphosphoundecaprenol beta-1,4-N-acetylmannosaminyltransferase (EC 2.4.1.187), encoded by 1606__SBML_DOT=SBML_DOT__peg_._592.

Sphingolipid metabolism
- H2O + Sphingomyelin <=> H+ + Ceramide + Phosphocholine in the cytosol. Sphingomyelin cholinephosphohydrolase (EC 3.1.4.12), encoded by 1606__SBML_DOT=SBML_DOT__peg_._163.

fructan biosynthesis
- 2 Sucrose <=> D-Glucose + 1F-beta-D-Fructosylsucrose in the cytosol. sucrose:sucrose 1'-beta-D-fructosyltransferase (EC 2.4.1.99), encoded by 1606__SBML_DOT=SBML_DOT__peg_._593.

glycerol degradation I
- Glycerol [cytosol] <=> Glycerol [extracellular]. glycerol transport in/out via diffusion reversible, encoded by 1606__SBML_DOT=SBML_DOT__peg_._211.

citrate lyase activation
- ATP + Dephospho-CoA <=> Adenine + 2'-(5''-triphosphoribosyl)-3'-dephospho-CoA in the cytosol. ATP:3'-dephospho-CoA 5-triphosphoribosyltransferase (EC 2.4.2.52, 2.7.8.25), encoded by 1606__SBML_DOT=SBML_DOT__peg_._524.

Lysine degradation
- L-3-Aminobutyryl-CoA <=> NH3 + H+ + Crotonyl-CoA in the cytosol. L-3-Aminobutyryl-CoA ammonia-lyase (EC 4.3.1.14), encoded by 1606__SBML_DOT=SBML_DOT__peg_._812.
- 2-Oxo-6-aminocaproate => H2O + H+ + delta1-Piperideine-2-carboxylate in the cytosol. 6-Amino-2-oxohexanoate cyclation, no gene assigned.

Clavulanic acid biosynthesis
- L-Arginine + Glyceraldehyde3-phosphate <=> Phosphate + H+ + L-N2-(2-Carboxyethyl)arginine in the cytosol. rxn03762 (EC 2.5.1.66), encoded by 1606__SBML_DOT=SBML_DOT__peg_._534 or 1606__SBML_DOT=SBML_DOT__peg_._554.

Riboflavin metabolism
- ATP + Riboflavin <=> ADP + FMN + H+ in the cytosol. ATP:riboflavin 5'-phosphotransferase (EC 2.7.1.26), encoded by 1606__SBML_DOT=SBML_DOT__peg_._979 and 1606__SBML_DOT=SBML_DOT__peg_._979.
- ATP + FMN => PPi + FAD in the cytosol. ATP:FMN adenylyltransferase (EC 2.7.7.2), encoded by 1606__SBML_DOT=SBML_DOT__peg_._979 and 1606__SBML_DOT=SBML_DOT__peg_._979.

Carbon fixation in photosynthetic organisms
- Sedoheptulose 1,7-bisphosphate <=> Glycerone-phosphate + D-Erythrose4-phosphate in the cytosol. Sedoheptulose 1,7-bisphosphate D-glyceraldehyde-3-phosphate-lyase (EC 4.1.2.-, 4.1.2.13), encoded by 1606__SBML_DOT=SBML_DOT__peg_._1304.
- Phosphate + D-fructose-6-phosphate => H2O + Acetylphosphate + D-Erythrose4-phosphate in the cytosol. D-fructose-6-phosphate D-erythrose-4-phosphate-lyase (adding phosphate; acetyl-phosphate-forming) (EC 4.1.2.22), encoded by 1606__SBML_DOT=SBML_DOT__peg_._656.

Synthesis and degradation of ketone bodies
- H2O + Acetyl-CoA + Acetoacetyl-CoA => CoA + H+ + HMG-CoA in the cytosol. acetyl-CoA:acetoacetyl-CoA C-acetyltransferase (thioester-hydrolysing, carboxymethyl-forming) (EC 2.3.3.10, 4.1.3.5), encoded by 1606__SBML_DOT=SBML_DOT__peg_._695.

Ether lipid metabolism
- CMP + 2 H+ + Plasmenylethanolamine <=> CDPethanolamine + 1-Alkenyl-2-acylglycerol in the cytosol. rxn07261 (EC 2.7.8.1), encoded by 1606__SBML_DOT=SBML_DOT__peg_._1131.
- CDPethanolamine + 1-Alkyl-2-acylglycerol <=> CMP + 2 H+ + 1-Alkyl-2-acylglycerophosphoethanolamine in the cytosol. CDPethanolamine:1-alkyl-2-acylglycerol ethanolaminephosphotransferase (EC 2.7.8.1), encoded by 1606__SBML_DOT=SBML_DOT__peg_._1131.

Lipoic acid metabolism
- ATP + Lipoate <=> PPi + Lipoyl-AMP in the cytosol. ATP:lipoate adenylyltransferase (EC 2.7.7.63), encoded by 1606__SBML_DOT=SBML_DOT__peg_._952.

succinoglycan biosynthesis
- UDP-galactose + Undecaprenylphosphate <=> UMP + alpha-D-Galactosyl-diphosphoundecaprenol in the cytosol. UDP galactose:undecaprenyl-phosphate galactose phosphotransferase (EC 2.7.8.6), encoded by 1606__SBML_DOT=SBML_DOT__peg_._174 or 1606__SBML_DOT=SBML_DOT__peg_._193.

superpathway of chorismate metabolism
- H2O + GTP => Formate + H+ + 7,8-Dihydroneopterin 3'-triphosphate in the cytosol. GTP 7,8-8,9-dihydrolase (EC 3.5.4.16), encoded by 1606__SBML_DOT=SBML_DOT__peg_._519.
- 1-4-Dihydroxy-2-naphthoate + Farnesylfarnesylgeraniol => CO2 + PPi + 2-Demethylmenaquinol 8 in the cytosol. 1,4-dihydroxy-2-naphthoate octaprenyltransferase (EC 2.5.1.74), no gene assigned.

Flavone and flavonol biosynthesis
- S-Adenosyl-L-methionine + Apigenin <=> S-Adenosyl-homocysteine + H+ + Acacetin in the cytosol. S-Adenosyl-L-methionine:5,7,4'-trihydroxyflavone 4'-O-methyltransferase (EC 2.1.1.75), encoded by 1606__SBML_DOT=SBML_DOT__peg_._1461.

Butanoate metabolism
- ACTN <=> (S)-Acetoin in the cytosol. (R)-Acetoin racemase (EC 5.1.2.4), encoded by 1606__SBML_DOT=SBML_DOT__peg_._657.

rubber biosynthesis
- Isopentenyldiphosphate + Farnesyldiphosphate => PPi + H+ + trans,trans,cis-Geranylgeranyl diphosphate in the cytosol. Farnesyl diphosphate:Isopentenyl diphosphate farnesyl cistransferase (EC 2.5.1.-), encoded by 1606__SBML_DOT=SBML_DOT__peg_._955.

Nitrogen metabolism
- H2O + NADP + Nitrite <=> NADPH + H+ + Nitrate in the cytosol. nitrite:NADP+ oxidoreductase (EC 1.7.1.2, 1.7.1.3), encoded by 1606__SBML_DOT=SBML_DOT__peg_._1169.

sophoraflavanone G biosynthesis
- DMAPP + Leachianone G <=> PPi + H+ + Sophoraflavanone G in the cytosol. dimethylallyl-diphosphate:leachianone-G 2''-dimethylallyltransferase (EC 2.5.1.71), encoded by 1606__SBML_DOT=SBML_DOT__peg_._918.

Histidine metabolism
- L-Glutamate + Formamide => H2O + N-Formimino-L-glutamate in the cytosol. N-Formimino-L-glutamate formiminohydrolase (EC 3.5.3.8), encoded by 1606__SBML_DOT=SBML_DOT__peg_._449.
- L-Glutamate + 5-Formiminotetrahydrofolate <=> Tetrahydrofolate + N-Formimino-L-glutamate in the cytosol. 5-Formiminotetrahydrofolate:L-glutamate N-formiminotransferase (EC 2.1.2.5), encoded by 1606__SBML_DOT=SBML_DOT__peg_._926.

heterolactic fermentation
- NAD + 6-Phospho-D-gluconate <=> NADH + CO2 + D-Ribulose5-phosphate in the cytosol. rxn11040 (EC 1.1.1.343, 1.1.1.44), encoded by 1606__SBML_DOT=SBML_DOT__peg_._690.

ATP biosynthesis
- ADP [cytosol] + Phosphate [cytosol] + 4 H+ [extracellular] <=> H2O [cytosol] + ATP [cytosol] + 3 H+ [cytosol]. F(1)-ATPase (EC 3.6.3.14, 7.1.2.2), encoded by 1606__SBML_DOT=SBML_DOT__peg_._528 and 1606__SBML_DOT=SBML_DOT__peg_._529 and 1606__SBML_DOT=SBML_DOT__peg_._530 and 1606__SBML_DOT=SBML_DOT__peg_._531 and 1606__SBML_DOT=SBML_DOT__peg_._532.

D-Alanine metabolism
- L-Alanine <=> D-Alanine in the cytosol. alanine racemase (EC 5.1.1.1), encoded by 1606__SBML_DOT=SBML_DOT__peg_._1556 or 1606__SBML_DOT=SBML_DOT__peg_._433.
- ATP + 2 D-Alanine => ADP + Phosphate + H+ + Ala-Ala in the cytosol. D-AlanineD-Alanine ligase (ADP-forming) (EC 6.3.2.4), no gene assigned.

Citrate cycle (TCA cycle)
- L-Malate <=> H2O + Fumarate in the cytosol. (S)-malate hydro-lyase (fumarate-forming) (EC 4.2.1.2), encoded by 1606__SBML_DOT=SBML_DOT__peg_._1465.

Lipopolysaccharide biosynthesis
- CTP + KDO => PPi + H+ + CMP-KDO in the cytosol. CTP:3-deoxy-D-manno-octulosonate cytidylyltransferase (EC 2.7.7.38), encoded by 1606__SBML_DOT=SBML_DOT__peg_._956.

superpathway of methylglyoxal degradation
- D-Lactate + Ubiquinone-8 => Pyruvate + Ubiquinol-8 in the cytosol. D-lactate dehydrogenase (EC 1.1.-.-, 1.1.2.4, 1.1.5.-), encoded by 1606__SBML_DOT=SBML_DOT__peg_._14 or 1606__SBML_DOT=SBML_DOT__peg_._718.

Carotenoid biosynthesis
- Violaxanthin <=> Neoxanthin in the cytosol. violaxanthin-neoxanthin isomerase (epoxide-opening) (EC 5.3.99.9), encoded by 1606__SBML_DOT=SBML_DOT__peg_._1162 or 1606__SBML_DOT=SBML_DOT__peg_._1293 or 1606__SBML_DOT=SBML_DOT__peg_._601.
- 9'-cis-Neoxanthin <=> 9-cis-Violaxanthin in the cytosol. violaxanthin-neoxanthin isomerase (epoxide-opening) (EC 5.3.99.9), encoded by 1606__SBML_DOT=SBML_DOT__peg_._1162 or 1606__SBML_DOT=SBML_DOT__peg_._1293 or 1606__SBML_DOT=SBML_DOT__peg_._601.

Cyanoamino acid metabolism
- (Z)-Phenylacetaldehyde oxime <=> H2O + Benzyl cyanide in the cytosol. (Z)-phenylacetaldehyde-oxime hydro-lyase (EC 4.99.1.7), encoded by 1606__SBML_DOT=SBML_DOT__peg_._1556.

Ascorbate and aldarate metabolism
- Phosphate + H+ + GDP-L-galactose <=> GDP + L-Galactose 1-phosphate in the cytosol. rxn07493 (EC 2.7.7.-, 2.7.7.69), encoded by 1606__SBML_DOT=SBML_DOT__peg_._1510.

Glycosphingolipid biosynthesis - ganglio series
- CMP-N-acetylneuraminate + GM3 <=> CMP + H+ + GD3 in the cytosol. CMP-N-acetylneuraminate:alpha-N-acetylneuraminyl-2,3-beta-D-galactoside alpha-2,8-N-acetylneuraminyltransferase (EC 2.4.99.8), encoded by 1606__SBML_DOT=SBML_DOT__peg_._709.

Benzoate degradation
- H+ + 4-Carboxymuconolactone => CO2 + 3-oxoadipate-enol-lactone in the cytosol. 4-Carboxymuconolactone carboxy-lyase (EC 4.1.1.44), encoded by 1606__SBML_DOT=SBML_DOT__peg_._205.
- H2O + NAD + CO2 + Quinol => NADH + O2 + 2 H+ + 4-Hydroxybenzoate in the cytosol. 4-hydroxybenzoate,NADH:oxygen oxidoreductase (1-hydroxylating, decarboxylating) (EC 1.14.13.64), no gene assigned.

Drug metabolism - other enzymes
- PRPP + 5-FU <=> PPi + 5-Fluorouridine monophosphate in the cytosol. 5-fluorouridine monophosphate:diphosphate phospho-alpha-D-ribosyl-transferase (EC 2.4.2.10), encoded by 1606__SBML_DOT=SBML_DOT__peg_._446.
- H2O + H+ + 5'-Deoxy-5-fluorocytidine <=> NH3 + Doxifluridine in the cytosol. 5'-deoxy-5-fluorocytidine aminohydrolase (EC 3.5.4.5), encoded by 1606__SBML_DOT=SBML_DOT__peg_._706.

Glycerolipid metabolism
- ATP + Glycerone <=> ADP + H+ + Glycerone-phosphate in the cytosol. ATP:glycerone phosphotransferase (EC 2.7.1.29), encoded by 1606__SBML_DOT=SBML_DOT__peg_._186.

C5-Branched dibasic acid metabolism
- CO2 + 2-Oxobutyrate <=> H+ + Methyloxaloacetate in the cytosol. methyloxaloacetate carboxy-lyase (2-oxobutanoate-forming) (EC 4.1.1.3), encoded by 1606__SBML_DOT=SBML_DOT__peg_._1371.

sedoheptulose bisphosphate bypass
- ATP + Sedoheptulose7-phosphate <=> ADP + H+ + Sedoheptulose 1,7-bisphosphate in the cytosol. ATP:Sedoheptulose 7-phosphate 1-phosphotransferase (EC 2.7.1.11), encoded by 1606__SBML_DOT=SBML_DOT__peg_._990 or (1606__SBML_DOT=SBML_DOT__peg_._303 or 1606__SBML_DOT=SBML_DOT__peg_._853).

pyruvate fermentation to ethanol II
- Pyruvate + H+ <=> CO2 + Acetaldehyde in the cytosol. pyruvate carboxy-lyase (acetaldehyde-forming) (EC 4.1.1.1), encoded by 1606__SBML_DOT=SBML_DOT__peg_._225 or 1606__SBML_DOT=SBML_DOT__peg_._225.

pentose phosphate pathway (oxidative branch) I
- NADP + D-glucose-6-phosphate <=> NADPH + H+ + 6-phospho-D-glucono-1-5-lactone in the cytosol. D-glucose-6-phosphate:NADP+ 1-oxidoreductase (EC 1.1.1.363, 1.1.1.49), encoded by 1606__SBML_DOT=SBML_DOT__peg_._1277.

L-carnitine degradation I
- Carnitine [extracellular] + gamma-butyrobetaine [cytosol] <=> Carnitine [cytosol] + gamma-butyrobetaine [extracellular]. Carnitine/butyrobetaine antiporter, encoded by 1606__SBML_DOT=SBML_DOT__peg_._184.

superpathway of pentose and pentitol degradation
- D-Arabinonate <=> H2O + 2-Dehydro-3-deoxy-D-xylonate in the cytosol. D-Arabinonate hydro-lyase (EC 4.2.1.5), encoded by 1606__SBML_DOT=SBML_DOT__peg_._1073.

superpathway of ergosterol biosynthesis I
- NADP + 2 PPi + H+ + Supraene => NADPH + 2 Farnesyldiphosphate in the cytosol. Squalene synthase (EC 2.5.1.21), no gene assigned.

L-leucine degradation I
- NAD + CoA + 4MOP => NADH + CO2 + Isovaleryl-CoA in the cytosol. 4-methyl-2-oxopentanoate:NAD+ oxidoreductase (CoA-mehtylpropanoylating) (EC 1.2.1.25), no gene assigned.

enterobacterial common antigen biosynthesis
- UDP-N-acetylglucosamine + Undecaprenylphosphate => UMP + Undecaprenyl diphospho N-acetyl-glucosamine in the cytosol. UDP-N-acetyl-D-glucosamine:undecaprenyl-phosphate N-acetyl-D-glucosamine phosphotransferase (EC 2.7.8.33), no gene assigned.

Valine, leucine and isoleucine degradation
- 2-Oxoglutarate + L-Isoleucine => L-Glutamate + 3MOP in the cytosol. L-Isoleucine:2-oxoglutarate aminotransferase (EC 2.6.1.42), no gene assigned.
- 2-Oxoglutarate + L-Leucine => L-Glutamate + 4MOP in the cytosol. L-Leucine:2-oxoglutarate aminotransferase (EC 2.6.1.42, 2.6.1.6, 2.6.1.67), no gene assigned.

Fatty Acid Degradation
- 2 Acetyl-CoA => CoA + Acetoacetyl-CoA in the cytosol. Acetyl-CoA:acetyl-CoA C-acetyltransferase (EC 2.3.1.9), no gene assigned.

L-isoleucine degradation I
- NAD + CoA + 3MOP => NADH + CO2 + 2-Methylbutyryl-CoA in the cytosol. (S)-3-methyl-2-oxopentanoate:NAD+ 2-oxidoreductase (CoA-methylbutanoylating) (EC 1.2.1.-, 1.2.1.25), no gene assigned.